Phosphatidylcholine Biosynthesis PC(18:1(9Z)/20:4(5Z,8Z,11Z,14Z)) (SMP0014436, PW015307)

Organism: Homo sapiens
Category: Metabolite Pathway / Metabolic

Description
Phosphatidylcholines (PC) are a class of phospholipids that incorporate a phosphocholine headgroup into a diacylglycerol backbone. They are the most abundant phospholipid in eukaryotic cell membranes and has both structural and signalling roles. In eukaryotes, there exist two phosphatidylcholine biosynthesis pathways: the Kennedy pathway and the methylation pathway. The Kennedy pathway begins with the direct phosphorylation of free choline into phosphocholine followed by conversion into CDP-choline and subsequently phosphatidylcholine. It is the major synthesis route in animals. The methylation pathway involves the 3 successive methylations of phosphatidylethanolamine to form phosphatidylcholine. The first reaction of the Kennedy pathway involves the cytosol-localized enzyme choline/ethanolamine kinase catalyzing the conversion of choline into phosphocholine. Second, choline-phosphate cytidylyltransferase, localized to the endoplasmic reticulum membrane, catalyzes the conversion of phosphocholine to CDP-choline. Last, choline/ethanolaminephosphotransferase catalyzes phosphatidylcholine biosynthesis from CDP-choline. It requires either magnesium or manganese ions as cofactors. A parallel Kennedy pathway forms phosphatidylethanolamine from ethanolamine - the only difference being a different enzyme, ethanolamine-phosphate cytidylyltransferase, catalyzing the second step. Phosphatidylethanolamine is also synthesized from phosphatidylserine in the mitochondrial membrane by phosphatidylserine decarboxylase. Phosphatidylethanolamine funnels into the methylation pathway in which phosphatidylethanolamine N-methyltransferase (PEMT) then catalyzes three sequential N-methylation steps to convert phosphatidylethanolamine to phosphatidylcholine. PEMT uses S-adenosyl-L-methionine as a methyl donor.

Reactions and transport
1. Ethanolamine + Adenosine triphosphate => Adenosine diphosphate + Hydrogen Ion + O-Phosphoethanolamine; catalyst: Choline kinase alpha (CHKA); EC 2.7.1.82
2. Cytidine triphosphate + O-Phosphoethanolamine => CDP-Ethanolamine + Pyrophosphate; catalyst: Ethanolamine-phosphate cytidylyltransferase (PCYT2); EC 2.7.7.14
3. CDP-Ethanolamine + DG(18:1(9Z)/20:4(5Z,8Z,11Z,14Z)/0:0) => Cytidine monophosphate + PE(18:1(9Z)/20:4(5Z,8Z,11Z,14Z)); catalyst: Choline/ethanolaminephosphotransferase 1 (CEPT1)
4. PE(18:1(9Z)/20:4(5Z,8Z,11Z,14Z)) + S-Adenosylmethionine => S-Adenosylhomocysteine + PE-NMe(18:1(9Z)/20:4(5Z,8Z,11Z,14Z)); catalyst: Phosphatidylethanolamine N-methyltransferase (PEMT)
5. S-Adenosylmethionine + PE-NMe(18:1(9Z)/20:4(5Z,8Z,11Z,14Z)) => S-Adenosylhomocysteine + PE-NMe2(18:1(9Z)/20:4(5Z,8Z,11Z,14Z)); catalyst: Phosphatidylethanolamine N-methyltransferase (PEMT); EC 2.1.1.71
6. PE-NMe2(18:1(9Z)/20:4(5Z,8Z,11Z,14Z)) + S-Adenosylmethionine => S-Adenosylhomocysteine + PC(18:1(9Z)/20:4(5Z,8Z,11Z,14Z)); catalyst: Phosphatidylethanolamine N-methyltransferase (PEMT); EC 2.1.1.71
7. Choline + Adenosine triphosphate => Adenosine diphosphate + Phosphorylcholine; catalyst: Choline kinase alpha (CHKA)
8. Cytidine triphosphate + Phosphorylcholine => CDP-Choline + Pyrophosphate; catalyst: Choline-phosphate cytidylyltransferase A (PCYT1A); EC 2.7.7.15
9. DG(18:1(9Z)/20:4(5Z,8Z,11Z,14Z)/0:0) + CDP-Choline => Cytidine monophosphate + Hydrogen Ion + PC(18:1(9Z)/20:4(5Z,8Z,11Z,14Z)); catalyst: Choline/ethanolaminephosphotransferase 1 (CEPT1)
10. PS(18:1(9Z)/20:4(5Z,8Z,11Z,14Z)) => PE(18:1(9Z)/20:4(5Z,8Z,11Z,14Z)) + Carbon dioxide; catalyst: Phosphatidylserine decarboxylase proenzyme (PISD)

Proteins
Phosphatidylethanolamine N-methyltransferase (PEMT, Q9UBM1); Phosphatidylserine decarboxylase proenzyme (PISD, Q9UG56); Ethanolamine-phosphate cytidylyltransferase (PCYT2, Q99447); Choline/ethanolaminephosphotransferase 1 (CEPT1, Q9Y6K0); Choline kinase alpha (CHKA, P35790); Choline-phosphate cytidylyltransferase A (PCYT1A, P49585)

Metabolites
Adenosine diphosphate; Adenosine triphosphate; CDP-Choline; CDP-Ethanolamine; Carbon dioxide; Choline; Cytidine monophosphate; Cytidine triphosphate; DG(18:1(9Z)/20:4(5Z,8Z,11Z,14Z)/0:0); Ethanolamine; Hydrogen Ion; O-Phosphoethanolamine; PC(18:1(9Z)/20:4(5Z,8Z,11Z,14Z)); PE(18:1(9Z)/20:4(5Z,8Z,11Z,14Z)); PE-NMe(18:1(9Z)/20:4(5Z,8Z,11Z,14Z)); PE-NMe2(18:1(9Z)/20:4(5Z,8Z,11Z,14Z)); PS(18:1(9Z)/20:4(5Z,8Z,11Z,14Z)); Phosphorylcholine; Pyrophosphate; S-Adenosylhomocysteine; S-Adenosylmethionine

References
PMID 19915674, PMID 22791820, PMID 10893425, PMID 24387990, PMID 24387991, PMID 7918629, PMID 9083101, PMID 14702039